2015_07_24_model (marichards/methanococcus): Exchange
Organism: an organism or community that the file does not name
49 reactions.

reaction | equation | compartment | EC | gene rule | PMID
biomass0: GramNegativeBiomass auto biomass | 0.246697 L-Arginine [cytosol] + 0.00309647 CoA [cytosol] + 0.127801 L-Methionine [cytosol] + 35.5403 H2O [cytosol] + 0.427934 L-Alanine [cytosol] + 0.211073 L-Threonine [cytosol] + 0.00309647 NADP [cytosol] + 0.00309647 Mg [cytosol] + 0.00309647 NAD [cytosol] + 0.00309647 Riboflavin [cytosol] + 40.1102 ATP [cytosol] + 0.200831 L-Aspartate [cytosol] + 0.50987 Glycine [cytosol] + 0.285438 L-Lysine [cytosol] + 0.179456 L-Serine [cytosol] + 0.00309647 Siroheme [cytosol] + 0.00309647 Fe2 [cytosol] + 0.0841036 CTP [cytosol] + 0.135407 GTP [cytosol] + 0.00309647 Putrescine [cytosol] + 0.00309647 Spermidine [cytosol] + 0.219088 L-Glutamate [cytosol] + 0.219088 L-Glutamine [cytosol] + 0.0214393 dATP [cytosol] + 0.0761465 L-Cysteine [cytosol] + 0.0214393 TTP [cytosol] + 0.375389 L-Leucine [cytosol] + 0.00309647 K [cytosol] + 0.00309647 S-Adenosyl-L-methionine [cytosol] + Protein_biosynthesis [cytosol] + 0.0908319 UTP [cytosol] + 0.120677 L-Tyrosine [cytosol] + DNA_replication [cytosol] + 0.00309647 Co2 [cytosol] + 0.200831 L-Asparagine [cytosol] + 0.0030965 H4MPT [cytosol] + 0.0030965 CoM [cytosol] + 0.00309647 FAD [cytosol] + 0.0472019 L-Tryptophan [cytosol] + 0.0106076 dCTP [cytosol] + 0.00309647 Pyridoxal_phosphate [cytosol] + 0.184355 L-Proline [cytosol] + 0.00309647 TPP [cytosol] + 0.0030965 HTP [cytosol] + 0.0030965 Methanofuran [cytosol] + RNA_transcription [cytosol] + 0.0030965 Coenzyme_F420 [cytosol] + 0.241799 L-Isoleucine [cytosol] + 0.154519 L-Phenylalanine [cytosol] + 0.0106076 dGTP [cytosol] + 0.0792636 L-Histidine [cytosol] + 0.00309647 Cl- [cytosol] + 0.352233 L-Valine [cytosol] + 0.00309647 fe3 [cytosol] + 0.00309647 GSH [cytosol] + 0.00309647 Ca2 [cytosol] + 0.00309647 Calomide [cytosol] + 0.00309647 ACP [cytosol] + 0.0030965 Factor_430 [cytosol] + 0.0030965 Coenzyme_F420-3 [cytosol] + 0.0030965 Molybdenum [cytosol] + 0.0030965 Archaellin [extracellular space] -> 40 H [cytosol] + 39.9969 Phosphate [cytosol] + 40 ADP [cytosol] + 0.484612 PPi [cytosol] + 0.00309647 Dimethylbenzimidazole [cytosol] + 0.00309647 apo-ACP [cytosol] + Biomass [cytosol] + 0.00309647 Cobinamide [cytosol] | several | - | - | -
Boundary reactions, extracellular space, both ways: Mg; Phosphate; K; Fe2; Cl-; Co2; Thiamin; fe3; H2O; CO2; Zn2; Nicotinamide_ribonucleotide; Cu2; Mn2; Ca2; octadecenoate; NH3; H2S; Ni2; Molybdenum.
Boundary reactions, extracellular space, leaves the system: H; Nitrate; Na; L-Proline; Taurine; BET; HYXN; Cytosine; Uracil; Urea; ddca; Spermine; Dephospho-CoA; Cobinamide; Octadecanoate (n-C18:0); Oxidized_glutathione; Myristic_acid; Methane; Acetate; N2; CO.
Boundary reactions, extracellular space, closed by default: L-Glutamine; Formate; L-Alanine; D-Alanine.
Boundary reactions, cytosol, leaves the system: glycogenn-1; Biomass.
Boundary reactions, extracellular space, enters the system: H2.